AGORA2 Enterobacter cloacae subsp cloacae 08XA1: Pentose phosphate pathway
Organism: Enterobacter cloacae subsp cloacae 08XA1
29 reactions and 47 genes.

reaction | equation | compartment | EC | gene rule | PMID
DRBK: Deoxyribokinase | ATP + 2-deoxy-D-ribose → 2-deoxy-D-ribose 5-phosphate(2-) + ADP + H+ | cytosol | 2.7.1.15 | A965_RS0112335 or WP_026080563.1 or WP_015570155.1 | -
DRPAr: 2-Deoxy-D-ribose-5-phosphate acetaldehyde-lyase | 2-deoxy-D-ribose 5-phosphate(2-) ⇌ Acetaldehyde + Glyceraldehyde 3-phosphate | cytosol | 4.1.2.4 | A965_RS0113715 | -
TALA: Transaldolase | Glyceraldehyde 3-phosphate + Sedoheptulose 7-phosphate ⇌ D-Erythrose 4-phosphate + D-Fructose 6-phosphate | cytosol | 2.2.1.2 | 1203195.3.1968_41.peg or 1203195.3.2630_41.peg | -
FBA3: Sedoheptulose 1,7-bisphosphate D-glyceraldehyde-3-phosphate-lyase | Sedoheptulose 1,7-bisphosphate ⇌ Dihydroxyacetone phosphate + D-Erythrose 4-phosphate | cytosol | 4.1.2.13 | A965_RS0105690 or A965_RS0109030 | -
TKT2: Transketolase | D-Erythrose 4-phosphate + D-xylulose 5-phosphate(2-) ⇌ D-Fructose 6-phosphate + Glyceraldehyde 3-phosphate | cytosol | 2.2.1.1 | 1203195.3.1106_42.peg or 1203195.3.1882_43.peg or 1203195.3.1883_44.peg or 1203195.3.1969_42.peg | -
TDPGAT: D-xylulose-5-phosphate:thiamin diphosphate glycolaldehydetransferase | H+ + Thiamine diphosphate + D-xylulose 5-phosphate(2-) ⇌ alpha,beta-Dihydroxyethyl-ThDP + Glyceraldehyde 3-phosphate | cytosol | - | WP_015571294.1 | -
TKT1: Transketolase | alpha-D-Ribose 5-phosphate + D-xylulose 5-phosphate(2-) ⇌ Glyceraldehyde 3-phosphate + Sedoheptulose 7-phosphate | cytosol | 2.2.1.1 | 1203195.3.1106_42.peg or 1203195.3.1882_43.peg or 1203195.3.1883_44.peg or 1203195.3.1969_42.peg | -
r0570: 2-Deoxy-D-Ribose 1-Phosphate 1, 5-Phosphomutase Ec:5.4.2.7 | 2-Deoxy-D-ribose 1-phosphate ⇌ 2-deoxy-D-ribose 5-phosphate(2-) | cytosol | 5.4.2.7 | (WP_003856540.1 or A965_RS0113705) or A965_RS0114865 | -
G6PBDH: beta-D-Glucose-6-phosphateNADP+ 1-oxoreductase | beta-D-glucose 6-phosphate + NADP+ ⇌ 6-phospho-D-glucono-1,5-lactone + H+ + NADPH | cytosol | 1.1.1.49 | 1203195.3.3570_46.peg | -
PGL: 6-Phosphogluconolactonase | 6-phospho-D-glucono-1,5-lactone + H2O → 6-Phospho-D-gluconate + H+ | cytosol | 3.1.1.31 | 1203195.3.4477_32.peg | -
EDD: 6-phosphogluconate dehydratase | 6-Phospho-D-gluconate → 2-Dehydro-3-deoxy-D-gluconate 6-phosphate + H2O | cytosol | 4.2.1.12 | 1203195.3.3569_2.peg | -
EDA: 2-dehydro-3-deoxy-phosphogluconate aldolase | 2-Dehydro-3-deoxy-D-gluconate 6-phosphate → Glyceraldehyde 3-phosphate + Pyruvate | cytosol | 4.1.2.14 | - | -
GND: Phosphogluconate Dehydrogenase | 6-Phospho-D-gluconate + NADP+ → CO2 + NADPH + D-ribulose 5-phosphate(2-) | cytosol | 1.1.1.351, 1.1.1.44 | 1203195.3.1651_18.peg | -
RPE: Ribulose 5-Phosphate 3-Epimerase | D-ribulose 5-phosphate(2-) ⇌ D-xylulose 5-phosphate(2-) | cytosol | 5.1.3.1 | WP_003861634.1 or A965_RS0116620 | -
RPI: Ribose-5-Phosphate Isomerase | alpha-D-Ribose 5-phosphate ⇌ D-ribulose 5-phosphate(2-) | cytosol | 5.3.1.6 | 1203195.3.1097_39.peg or 1203195.3.614_40.peg | -
G6PDH2: glucose 6-phosphate dehydrogenase | D-Glucose 6-phosphate + NADP+ → 6-phospho-D-glucono-1,5-lactone + H+ + NADPH | cytosol | - | 1203195.3.3570_46.peg | -
GLCDepp: Glucose dehydrogenase (ubiquinone-8 as acceptor), periplasmatic | D-glucose [periplasm] + H2O [periplasm] + Ubiquinone-8 [cytosol] → D-gluconate [periplasm] + H+ [periplasm] + Ubiquinol-8 [cytosol] | several | - | - | -
GNOXmq: beta-D-Glucose:quinone 1-oxoreductase (menaquinone) | beta D-glucose + Menaquinone 8 ⇌ Gluconolactone + Menaquinol 8 | cytosol | - | 1203195.3.2521_17.peg or 1203195.3.3804_17.peg | -
G15LACH: D-Glucono-1,5-lactone lactonohydrolase | Gluconolactone + H2O ⇌ D-gluconate + H+ | cytosol | 3.1.1.17 | WP_017383978.1 | -
GLCND: Gluconate dehydratase | D-gluconate → 2-Dehydro-3-deoxy-D-gluconate + H2O | cytosol | 4.2.1.39 | WP_017382436.1 | -
GNK: gluconokinase | ATP + D-gluconate → 6-Phospho-D-gluconate + ADP + H+ | cytosol | 2.7.1.12 | (A965_RS0116395 or A965_RS0114490 or WP_003861569.1) or (A965_RS0116395 or WP_003861569.1 or A965_RS0114490) | -
GNOXuqi: beta-D-Glucose:quinone 1-oxoreductase (ubiquinone), irreversible | beta D-glucose + Ubiquinone-8 → Gluconolactone + Ubiquinol-8 | cytosol | - | 1203195.3.2521_17.peg or 1203195.3.3804_17.peg | -
HMR_9800: ATP:Sedoheptulose 1-Phosphotransferase | Sedoheptulose + ATP ⇌ Sedoheptulose 1-phosphate + ADP + H+ | cytosol | 2.7.1.3 | A965_RS0110955 | -
PPM: Phosphopentomutase | alpha-D-Ribose 1-phosphate ⇌ alpha-D-Ribose 5-phosphate | cytosol | 5.4.2.-, 5.4.2.2, 5.4.2.7 | (A965_RS0113705 or WP_003856540.1) or (WP_026080595.1 or A965_RS0106885) or A965_RS0114865 | -
PRPPS: Phosphoribosylpyrophosphate Synthetase | ATP + alpha-D-Ribose 5-phosphate ⇌ AMP + H+ + 5-Phospho-alpha-D-ribose 1-diphosphate | cytosol | 2.7.6.1 | (A965_RS0117825 or prs) or WP_017382827.1 | -
RBK: Ribokinase | ATP + D-ribose → ADP + H+ + alpha-D-Ribose 5-phosphate | cytosol | 2.7.1.15 | WP_015570155.1 or A965_RS0112335 or WP_026080563.1 | -
RBK_D: D-Ribulokinase | ATP + D-ribulose → ADP + H+ + D-ribulose 5-phosphate(2-) | cytosol | 2.7.1.47 | (WP_017383564.1 or WP_017383182.1 or WP_017383798.1 or A965_RS0113375) or (A965_RS0110920 or A965_RS0107655) or (A965_RS0109060 or WP_017383357.1) | -
RBK_L1: L-ribulokinase (L-ribulose) | ATP + L-Ribulose → ADP + H+ + L-Ribulose 5-phosphate | cytosol | 2.7.1.16 | WP_017383798.1 or A965_RS0113375 or WP_017383182.1 or WP_017383564.1 | -
XYLK: Xylulokinase | ATP + D-xylulose → ADP + H+ + D-xylulose 5-phosphate(2-) | cytosol | 2.7.1.17 | A965_RS0110895 or A965_RS0102690 | -

Genes: A965_RS0112335, WP_026080563.1, WP_015570155.1, A965_RS0113715, 1203195.3.3569_2.peg, A965_RS0105690, A965_RS0109030, WP_017383978.1, 1203195.3.3570_46.peg, WP_017382436.1, 1203195.3.1651_18.peg, A965_RS0116395, A965_RS0114490, WP_003861569.1, 1203195.3.2521_17.peg, 1203195.3.3804_17.peg, A965_RS0110955, 1203195.3.4477_32.peg, A965_RS0113705, WP_003856540.1, WP_026080595.1, A965_RS0106885, A965_RS0114865, A965_RS0117825, prs, WP_017382827.1, WP_017383564.1, WP_017383182.1, WP_017383798.1, A965_RS0113375, A965_RS0110920, A965_RS0107655, A965_RS0109060, WP_017383357.1, WP_003861634.1, A965_RS0116620, 1203195.3.1097_39.peg, 1203195.3.614_40.peg, 1203195.3.1968_41.peg, 1203195.3.2630_41.peg, WP_015571294.1, 1203195.3.1106_42.peg, 1203195.3.1882_43.peg, 1203195.3.1883_44.peg, 1203195.3.1969_42.peg, A965_RS0110895, A965_RS0102690